Cardiolipin Biosynthesis CL(18:2(9Z,12Z)/18:0/22:5(4Z,7Z,10Z,13Z,16Z)/18:4(6Z,9Z,12Z,15Z)) (SMP0217348)

Organism: Homo sapiens
Category: Metabolic

Description:
Cardiolipin (CL) is an important component of the inner mitochondrial membrane where it constitutes about 20% of the total lipid composition. It is essential for the optimal function of numerous enzymes that are involved in mitochondrial energy metabolism (Wikipedia). Cardiolipin biosynthesis occurs mainly in the mitochondria, but there also exists an alternative synthesis route for CDP-diacylglycerol that takes place in the endoplasmic reticulum. This second route may supplement this pathway. All membrane-localized enzymes are coloured dark green in the image. First, dihydroxyacetone phosphate (or glycerone phosphate) from glycolysis is used by the cytosolic enzyme glycerol-3-phosphate dehydrogenase [NAD(+)] to synthesize sn-glycerol 3-phosphate. Second, the mitochondrial outer membrane enzyme glycerol-3-phosphate acyltransferase esterifies an acyl-group to the sn-1 position of sn-glycerol 3-phosphate to form 1-acyl-sn-glycerol 3-phosphate (lysophosphatidic acid or LPA). Third, the enzyme 1-acyl-sn-glycerol-3-phosphate acyltransferase converts LPA into phosphatidic acid (PA or 1,2-diacyl-sn-glycerol 3-phosphate) by esterifying an acyl-group to the sn-2 position of the glycerol backbone. PA is then transferred to the inner mitochondrial membrane to continue cardiolipin synthesis. Fourth, magnesium-dependent phosphatidate cytidylyltransferase catalyzes the conversion of PA into CDP-diacylglycerol. Fifth, CDP-diacylglycerol--glycerol-3-phosphate 3-phosphatidyltransferase synthesizes phosphatidylglycerophosphate (PGP). Sixth, phosphatidylglycerophosphatase and protein-tyrosine phosphatase dephosphorylates PGP to form phosphatidylglycerol (PG). Last, cardiolipin synthase catalyzes the synthesis of cardiolipin by transferring a phosphatidyl group from a second CDP-diacylglycerol to PG. It requires a divalent metal cation cofactor.

References:
PMID 16678169, PMID 21173190, PMID 22409430, PMID 16460752, PMID 24549054, PMID 7772607, PMID 14702039, PMID 17974005